Organism: Bos taurus
Category: Metabolite Pathway / Metabolic

Description:
A triglyceride (TG, triacylglycerol, TAG, or triacylglyceride) is an ester derived from glycerol and three fatty acids. Triglycerides are the main constituents of body fat in humans and other animals, as well as vegetable fat. They are also present in the blood to enable the bidirectional transference of adipose fat and blood glucose from the liver, and are a major component of human skin oils (Wikipedia). De novo biosynthesis of triglycerides is also known as the phosphatidic acid pathway, and it is mainly associated with the liver and adipose tissue. All membrane-localized enzymes are coloured dark green in the image. First, dihydroxyacetone phosphate (or glycerone phosphate) from glycolysis is used by the cytosolic enzyme glycerol-3-phosphate dehydrogenase [NAD(+)] to synthesize sn-glycerol 3-phosphate. Second, the mitochondrial outer membrane enzyme glycerol-3-phosphate acyltransferase esterifies an acyl-group to the sn-1 position of sn-glycerol 3-phosphate to form 1-acyl-sn-glycerol 3-phosphate (lysophosphatidic acid or LPA). The next three steps are localized to the endoplasmic reticulum membrane. The enzyme 1-acyl-sn-glycerol-3-phosphate acyltransferase converts LPA into phosphatidic acid (1,2-diacyl-sn-glycerol 3-phosphate) by esterifying an acyl-group to the sn-2 position of the glycerol backbone. Next, magnesium-dependent phosphatidate phosphatase catalyzes the conversion of phosphatidic acid into diacylglycerol. Last, the enzyme diacylglycerol O-acyltransferase synthesizes triacylglycerol from diacylglycerol and a fatty acyl-CoA.

Reactions:
1. NADH + Dihydroxyacetone phosphate + Hydrogen Ion => NAD + Glycerol 3-phosphate; catalyst: Glycerol-3-phosphate dehydrogenase [NAD(+)], cytoplasmic (GPD1)
2. Glycerol 3-phosphate + Stearidonoyl-CoA => Coenzyme A + LPA(18:4(6Z,9Z,12Z,15Z)/0:0); catalyst: Dihydroxyacetone phosphate acyltransferase (GNPAT)
3. Transport: LPA(18:4(6Z,9Z,12Z,15Z)/0:0) [Mitochondrial Outer Membrane] => LPA(18:4(6Z,9Z,12Z,15Z)/0:0) [Endoplasmic Reticulum Membrane]
4. LPA(18:4(6Z,9Z,12Z,15Z)/0:0) + Stearidonoyl-CoA => Coenzyme A + PA(18:4(6Z,9Z,12Z,15Z)/18:4(6Z,9Z,12Z,15Z)); catalyst: 1-acyl-sn-glycerol-3-phosphate acyltransferase alpha (AGPAT1)
5. Water + PA(18:4(6Z,9Z,12Z,15Z)/18:4(6Z,9Z,12Z,15Z)) => DG(18:4(6Z,9Z,12Z,15Z)/18:4(6Z,9Z,12Z,15Z)/0:0) + Phosphate; catalyst: Lipin 1 (LPIN1)
6. Nervonoyl-CoA + DG(18:4(6Z,9Z,12Z,15Z)/18:4(6Z,9Z,12Z,15Z)/0:0) => Coenzyme A + TG(18:4(6Z,9Z,12Z,15Z)/18:4(6Z,9Z,12Z,15Z)/24:1(15Z)); catalyst: Diacylglycerol O-acyltransferase 1 (DGAT1)

Linked pathways:
Glycolysis via Dihydroxyacetone phosphate

Proteins:
Glycerol-3-phosphate dehydrogenase [NAD(+)], cytoplasmic (GPD1, Q5EA88); Dihydroxyacetone phosphate acyltransferase (GNPAT, A4IF87); Lipin 1 (LPIN1, E1BPE8); Diacylglycerol O-acyltransferase 1 (DGAT1, Q8MK44); 1-acyl-sn-glycerol-3-phosphate acyltransferase alpha (AGPAT1, Q95JH2)

Metabolites:
Coenzyme A; DG(18:4(6Z,9Z,12Z,15Z)/18:4(6Z,9Z,12Z,15Z)/0:0); Dihydroxyacetone phosphate; Glycerol 3-phosphate; Hydrogen Ion; LPA(18:4(6Z,9Z,12Z,15Z)/0:0); NAD; NADH; Nervonoyl-CoA; PA(18:4(6Z,9Z,12Z,15Z)/18:4(6Z,9Z,12Z,15Z)); Phosphate; Stearidonoyl-CoA; TG(18:4(6Z,9Z,12Z,15Z)/18:4(6Z,9Z,12Z,15Z)/24:1(15Z)); Water

References:
PMID 8944226, PMID 16305752, PMID 11860120, PMID 19393038, PMID 11827942, PMID 12077321

Pathway: De Novo Triacylglycerol Biosynthesis TG(18:4(6Z,9Z,12Z,15Z)/18:4(6Z,9Z,12Z,15Z)/24:1(15Z)) (SMP0076028, PW077044)